AGORA2 Acinetobacter calcoaceticus TG19588: Pyruvate metabolism
Organism: Acinetobacter calcoaceticus TG19588
20 reactions and 38 genes.

1. aldehyde dehydrogenase (aminoacetaldehyde, nad[c]) (AACGLYDH), EC 1.2.1.3
   Aminoacetaldehyde + H2O + NAD+ <=> Glycine + 2 H+ + NADH  (cytosol)
   Genes: B790_RS0104945 or B790_RS0105175 or B790_RS0105095 or exaC [WP_003652388.1] or B790_RS0105845 or B790_RS0111055 or B790_RS0109325

2. acetate kinase (ACKr), EC 2.7.2.1
   Acetate + ATP <=> Acetyl phosphate + ADP  (cytosol)
   Genes: B790_RS0113205 or DY143_RS14770 [WP_005044876.1]

3. phosphotransacetylase (PTAr), EC 2.3.1.8
   Acetyl-CoA + phosphate <=> Acetyl phosphate + CoA  (cytosol)
   Genes: B790_RS0113200 or pta [WP_005044878.1]

4. (R)-Acetoin racemase (ACTNR)
   (R)-Acetoin <=> (S)-Acetoin  (cytosol)
   Genes: WP_017389988.1 or B790_RS0106510

5. 2-Oxogluterate synthase (AKGS), EC 1.2.4.2, 1.8.1.4, 2.3.1.61
   CO2 + NADH + Succinyl-CoA => 2-Oxoglutarate + CoA + NAD+  (cytosol)
   Genes: B790_RS0117670 or B790_RS0117680 or B790_RS0117675

6. alcohol dehydrogenase (glycerol) (ALCD19), EC 1.1.1.1
   D-Glyceraldehyde + H+ + NADH <=> Glycerol + NAD+  (cytosol)
   Genes: B790_RS0100715 or B790_RS0109025 or B790_RS0116120 or B790_RS0117590 or B790_RS0109310 or DY143_RS12905 [WP_003655435.1]

7. L-Lactate dehydrogenase, irreversible (L_LACD)
   2 Ferricytochrome c + L-lactate => 2 Ferrocytochrome C + 2 H+ + Pyruvate  (cytosol)
   Genes: B790_RS0118255

8. 4-hydroxy-2-oxohexanoate pyruvate-lyase (propanal-forming) (HOHPL)
   Propanal + Pyruvate <=> 4-Hydroxy-2-oxohexanoate  (cytosol)
   Genes: dmpG [WP_005046820.1] or B790_RS0100250

9. D-Lactate Dehydrogenase (LDH_D), EC 1.1.1.28
   D-lactate + NAD+ <=> H+ + NADH + Pyruvate  (cytosol)
   Genes: (dld [WP_005049184.1] or B790_RS0118250) or (dld [WP_005049184.1] or B790_RS0118250)

10. pyruvate decarboxylase (PYRDC), EC 4.1.1.1
   H+ + Pyruvate => Acetaldehyde + CO2  (cytosol)
   Genes: B790_RS0111045 or B790_RS0111045

11. acetaldehyde dehydrogenase (acetylating) (ACALD), EC 1.2.1.10
   Acetaldehyde + CoA + NAD+ <=> Acetyl-CoA + H+ + NADH  (cytosol)
   Genes: DY143_RS08535 [WP_005046818.1]

12. Acetyl-CoA:carbon-dioxide ligase (ADP-forming) (ACCOACL), EC 6.4.1.2
   Acetyl-CoA + Carboxybiotin-carboxyl-carrier protein => Holocarboxylase (biotin covalent bound to Lys residue of apoC) + Malonyl-CoA  (cytosol)
   Genes: B790_RS0116800 and B790_RS0113790

13. L-Lactate dehydrogenase (ubiquinone) (L_LACD2), EC 1.1.2.3
   L-lactate + Ubiquinone-8 => Pyruvate + Ubiquinol-8  (cytosol)
   Genes: B790_RS0118255

14. L-Lactate dehydrogenase (menaquinone) (L_LACD3), EC 1.1.2.3
   L-lactate + Menaquinone 8 => Menaquinol 8 + Pyruvate  (cytosol)
   Genes: B790_RS0118255

15. Malic Enzyme (NADP) (ME2), EC 1.1.1.40
   L-malate + NADP+ => CO2 + NADPH + Pyruvate  (cytosol)
   Genes: B790_RS0110685

16. phosphoenolpyruvate carboxylase (PPC), EC 4.1.1.31
   CO2 + H2O + Phosphoenolpyruvate => H+ + Oxaloacetate + phosphate  (cytosol)
   Genes: B790_RS0116190 or ppc [WP_005044448.1]

17. D-Lactate dehydrogenase irreversible (D_LACD), EC 1.1.2.4, 1.1.2.5
   2 Ferricytochrome c + D-lactate => 2 Ferrocytochrome C + 2 H+ + Pyruvate  (cytosol)
   Genes: B790_RS0118250 or dld [WP_005049184.1]

18. Hydroxyacylglutathione Hydrolase (GLYOX), EC 3.1.2.6
   H2O + (R)-S-lactoylglutathionate(1-) => Reduced glutathione + H+ + D-lactate  (cytosol)
   Genes: B790_RS0109790 or WP_003652517.1

19. Lactoylglutathione Lyase (LGTHL), EC 4.4.1.5
   Reduced glutathione + methylglyoxal => (R)-S-lactoylglutathionate(1-)  (cytosol)
   Genes: B790_RS0110935 or gloA [WP_003650472.1]

20. D-lactate dehydrogenase (LDH_D2), EC 1.1.2.4
   D-lactate + Ubiquinone-8 => Pyruvate + Ubiquinol-8  (cytosol)
   Genes: B790_RS0118250 or dld [WP_005049184.1]